Biosynthesis of amino acids - Streptomyces sp. CMC78
KEGG pathway stcm01230
Organism: Streptomyces sp. CMC78 (Prokaryotes > Bacteria > Actinomycetota > Streptomyces)
Projected from a reference pathway through KEGG orthologs, so not all of it need apply to this organism.
Only part of this genome's gene assignments is listed here.
Class: Pathway map

This map presents a modular architecture of the biosynthesis pathways of twenty amino acids, which may be viewed as consisting of the core part and its extensions. The core part is the KEGG module for conversion of three-carbon compounds from glyceraldehyde-3P to pyruvate, together with the pathways around serine and glycine. This KEGG module is the most conserved one in the KEGG MODULE database and is found in almost all the completely sequenced genomes. The extensions are the pathways containing the reaction modules RM001, RM033, RM032, and RM002 for biosynthesis of branched-chain amino acids (left) and basic amino acids (bottom), and the pathways for biosynthesis of histidine and aromatic amino acids (top right). It is interesting to note that the so-called essential amino acids that cannot be synthesized in human and other organisms generally appear in these extensions. Furthermore, the bottom extension of basic amino acids appears to be most divergent containing multiple pathways for lysine biosynthesis and multiple gene sets for arginine biosynthesis.

## Valine/isoleucine biosynthesis, pyruvate => valine / 2-oxobutanoate => isoleucine (module M00019, complete in this genome)
(1) Pyruvate => (S)-2-Acetolactate. (S)-2-Acetolactate + CO2 <=> 2 Pyruvate (R00226, EC 2.2.1.6). Catalysed by acetolactate synthase I/II/III large subunit: SCMC78_17920; acetolactate synthase I/III small subunit: ilvN (SCMC78_17910).
(2) (S)-2-Acetolactate <=> 3-Hydroxy-3-methyl-2-oxobutanoic acid (R05071, EC 1.1.1.86). Catalysed by ketol-acid reductoisomerase: ilvC (SCMC78_17900).
(3) 3-Hydroxy-3-methyl-2-oxobutanoic acid => (R)-2,3-Dihydroxy-3-methylbutanoate. (R)-2,3-Dihydroxy-3-methylbutanoate + NADP+ <=> 3-Hydroxy-3-methyl-2-oxobutanoic acid + NADPH + H+ (R04440, EC 1.1.1.86). Catalysed by ketol-acid reductoisomerase: ilvC.
* Alternative to steps 2-3: (S)-2-Acetolactate => (R)-2,3-Dihydroxy-3-methylbutanoate. (R)-2,3-Dihydroxy-3-methylbutanoate + NADP+ <=> (S)-2-Acetolactate + NADPH + H+ (R04439, EC 1.1.1.86). Catalysed by ketol-acid reductoisomerase: ilvC.
(4) (R)-2,3-Dihydroxy-3-methylbutanoate => 3-Methyl-2-oxobutanoic acid. (R)-2,3-Dihydroxy-3-methylbutanoate <=> 3-Methyl-2-oxobutanoic acid + H2O (R04441, EC 4.2.1.9). Catalysed by dihydroxy-acid dehydratase: ilvD (SCMC78_41590).
(5) 3-Methyl-2-oxobutanoic acid <=> L-Valine. L-Valine + 2-Oxoglutarate <=> 3-Methyl-2-oxobutanoic acid + L-Glutamate (R01214, EC 2.6.1.42). Catalysed by branched-chain amino acid aminotransferase: SCMC78_17740.
(6) New starting compound: 2-Oxobutanoate => (S)-2-Aceto-2-hydroxybutanoate. Pyruvate + 2-Oxobutanoate <=> (S)-2-Aceto-2-hydroxybutanoate + CO2 (R08648, EC 2.2.1.6). Catalysed by acetolactate synthase I/II/III large subunit: SCMC78_17920; acetolactate synthase I/III small subunit: ilvN.
(7) (S)-2-Aceto-2-hydroxybutanoate <=> (R)-3-Hydroxy-3-methyl-2-oxopentanoate (R05069, EC 1.1.1.86). Catalysed by ketol-acid reductoisomerase: ilvC.
(8) (R)-3-Hydroxy-3-methyl-2-oxopentanoate => (R)-2,3-Dihydroxy-3-methylpentanoate. (R)-2,3-Dihydroxy-3-methylpentanoate + NADP+ <=> (R)-3-Hydroxy-3-methyl-2-oxopentanoate + NADPH + H+ (R05068, EC 1.1.1.86). Catalysed by ketol-acid reductoisomerase: ilvC.
(9) (R)-2,3-Dihydroxy-3-methylpentanoate => (S)-3-Methyl-2-oxopentanoic acid. (R)-2,3-Dihydroxy-3-methylpentanoate <=> (S)-3-Methyl-2-oxopentanoic acid + H2O (R05070, EC 4.2.1.9). Catalysed by dihydroxy-acid dehydratase: ilvD.
(10) (S)-3-Methyl-2-oxopentanoic acid <=> L-Isoleucine. L-Isoleucine + 2-Oxoglutarate <=> (S)-3-Methyl-2-oxopentanoic acid + L-Glutamate (R02199, EC 2.6.1.42). Catalysed by branched-chain amino acid aminotransferase: SCMC78_17740.

## Lysine biosynthesis, succinyl-DAP pathway, aspartate => lysine (module M00016, complete in this genome)
(1) L-Aspartate => 4-Phospho-L-aspartate. Reaction R00480.
(2) 4-Phospho-L-aspartate => L-Aspartate 4-semialdehyde. Reaction R02291.
(3) L-Aspartate 4-semialdehyde => (2S,4S)-4-Hydroxy-2,3,4,5-tetrahydrodipicolinate. L-Aspartate 4-semialdehyde + Pyruvate <=> (2S,4S)-4-Hydroxy-2,3,4,5-tetrahydrodipicolinate + H2O (R10147, EC 4.3.3.7). Catalysed by 4-hydroxy-tetrahydrodipicolinate synthase: dapA_2 (SCMC78_58750), SCMC78_68470.
(4) (2S,4S)-4-Hydroxy-2,3,4,5-tetrahydrodipicolinate => 2,3,4,5-Tetrahydrodipicolinate. 2,3,4,5-Tetrahydrodipicolinate + NAD+ + H2O <=> (2S,4S)-4-Hydroxy-2,3,4,5-tetrahydrodipicolinate + NADH + H+ (R04198, EC 1.17.1.8). Catalysed by 4-hydroxy-tetrahydrodipicolinate reductase: dapB (SCMC78_15700). Alternatively: 2,3,4,5-Tetrahydrodipicolinate + NADP+ + H2O <=> (2S,4S)-4-Hydroxy-2,3,4,5-tetrahydrodipicolinate + NADPH + H+ (R04199, EC 1.17.1.8). Catalysed by 4-hydroxy-tetrahydrodipicolinate reductase: dapB.
(5) 2,3,4,5-Tetrahydrodipicolinate => N-Succinyl-2-L-amino-6-oxoheptanedioate. Succinyl-CoA + 2,3,4,5-Tetrahydrodipicolinate + H2O <=> CoA + N-Succinyl-2-L-amino-6-oxoheptanedioate (R04365, EC 2.3.1.117). Catalysed by 2,3,4,5-tetrahydropyridine-2,6-dicarboxylate N-succinyltransferase: dapD (SCMC78_58740).
(6) N-Succinyl-2-L-amino-6-oxoheptanedioate => N-Succinyl-LL-2,6-diaminoheptanedioate. N-Succinyl-LL-2,6-diaminoheptanedioate + 2-Oxoglutarate <=> N-Succinyl-2-L-amino-6-oxoheptanedioate + L-Glutamate (R04475, EC 2.6.1.17). Catalysed by N-succinyldiaminopimelate aminotransferase: SCMC78_33100.
(7) N-Succinyl-LL-2,6-diaminoheptanedioate => LL-2,6-Diaminoheptanedioate. N-Succinyl-LL-2,6-diaminoheptanedioate + H2O <=> Succinate + LL-2,6-Diaminoheptanedioate (R02734, EC 3.5.1.18). Catalysed by succinyl-diaminopimelate desuccinylase: dapE (SCMC78_22090).
(8) LL-2,6-Diaminoheptanedioate <=> meso-2,6-Diaminoheptanedioate (R02735, EC 5.1.1.7). Catalysed by diaminopimelate epimerase: dapF (SCMC78_15210).
(9) meso-2,6-Diaminoheptanedioate => L-Lysine. meso-2,6-Diaminoheptanedioate <=> L-Lysine + CO2 (R00451, EC 4.1.1.20). Catalysed by diaminopimelate decarboxylase: lysA (SCMC78_19940), SCMC78_46340.

## Glycolysis, core module involving three-carbon compounds (module M00002, complete in this genome)
(1) Glycerone phosphate <=> D-Glyceraldehyde 3-phosphate. D-Glyceraldehyde 3-phosphate <=> Glycerone phosphate (R01015, EC 5.3.1.1). Catalysed by triosephosphate isomerase (TIM): tpiA (SCMC78_58420).
(2) D-Glyceraldehyde 3-phosphate <=> 3-Phospho-D-glyceroyl phosphate. D-Glyceraldehyde 3-phosphate + Orthophosphate + NAD+ <=> 3-Phospho-D-glyceroyl phosphate + NADH + H+ (R01061, EC 1.2.1.12). Catalysed by glyceraldehyde 3-phosphate dehydrogenase (phosphorylating): SCMC78_06370.
(3) 3-Phospho-D-glyceroyl phosphate <=> 3-Phospho-D-glycerate. Reaction R01512.
(4) 3-Phospho-D-glycerate <=> 2-Phospho-D-glycerate. Reaction R01518.
(5) 2-Phospho-D-glycerate <=> Phosphoenolpyruvate. 2-Phospho-D-glycerate <=> Phosphoenolpyruvate + H2O (R00658, EC 4.2.1.11). Catalysed by enolase 1/2/3: eno_1 (SCMC78_45750), eno_2 (SCMC78_71480).
(6) Phosphoenolpyruvate => Pyruvate. ATP + Pyruvate <=> ADP + Phosphoenolpyruvate (R00200, EC 2.7.1.40). Catalysed by pyruvate kinase: pyk_1 (SCMC78_19160), pyk_2 (SCMC78_57800).

## Serine biosynthesis, glycerate-3P => serine (module M00020, complete in this genome)
(1) 3-Phospho-D-glycerate <=> 3-Phosphonooxypyruvate. 3-Phospho-D-glycerate + NAD+ <=> 3-Phosphonooxypyruvate + NADH + H+ (R01513, EC 1.1.1.95). Catalysed by D-3-phosphoglycerate dehydrogenase / 2-oxoglutarate reductase: serA (SCMC78_17890).
(2) 3-Phosphonooxypyruvate <=> O-Phospho-L-serine. O-Phospho-L-serine + 2-Oxoglutarate <=> 3-Phosphonooxypyruvate + L-Glutamate (R04173, EC 2.6.1.52). Catalysed by phosphoserine aminotransferase: serC (SCMC78_29160).
(3) O-Phospho-L-serine => L-Serine. O-Phospho-L-serine + H2O <=> L-Serine + Orthophosphate (R00582, EC 3.1.3.3). Catalysed by phosphoserine phosphatase: serB (SCMC78_59630).

## Ornithine biosynthesis, glutamate => ornithine (module M00028, complete in this genome)
(1) L-Glutamate => N-Acetyl-L-glutamate. Acetyl-CoA + L-Glutamate <=> CoA + N-Acetyl-L-glutamate (R00259, EC 2.3.1.1). Catalysed by N-acetylglutamate synthase: SCMC78_22140.
(2) N-Acetyl-L-glutamate => N-Acetyl-L-glutamate 5-phosphate. ATP + N-Acetyl-L-glutamate <=> ADP + N-Acetyl-L-glutamate 5-phosphate (R02649, EC 2.7.2.8). Catalysed by acetylglutamate kinase: argB (SCMC78_63330).
(3) N-Acetyl-L-glutamate 5-phosphate => N-Acetyl-L-glutamate 5-semialdehyde. N-Acetyl-L-glutamate 5-semialdehyde + Orthophosphate + NADP+ <=> N-Acetyl-L-glutamate 5-phosphate + NADPH + H+ (R03443, EC 1.2.1.38). Catalysed by N-acetyl-gamma-glutamyl-phosphate reductase: argC (SCMC78_63310).
(4) N-Acetyl-L-glutamate 5-semialdehyde => N-Acetylornithine. Reaction R02283.
(5) N-Acetylornithine => L-Ornithine. Reaction R00669 or R02282.

## Proline biosynthesis, glutamate => proline (module M00015, complete in this genome)
(1) L-Glutamate => L-Glutamyl 5-phosphate. ATP + L-Glutamate <=> ADP + L-Glutamyl 5-phosphate (R00239, EC 2.7.2.11). Catalysed by glutamate 5-kinase: proB (SCMC78_51400).
(2) L-Glutamyl 5-phosphate => L-Glutamate 5-semialdehyde. Reaction R03313.
(3) L-Glutamate 5-semialdehyde => (S)-1-Pyrroline-5-carboxylate. L-Glutamate 5-semialdehyde <=> (S)-1-Pyrroline-5-carboxylate + H2O (R03314). Non-enzymatic.
(4) (S)-1-Pyrroline-5-carboxylate => L-Proline. L-Proline + NADP+ <=> (S)-1-Pyrroline-5-carboxylate + NADPH + H+ (R01251, EC 1.5.1.2). Catalysed by pyrroline-5-carboxylate reductase: proC (SCMC78_41650).

## Shikimate pathway, phosphoenolpyruvate + erythrose-4P => chorismate (module M00022, partly present)
(1) Phosphoenolpyruvate + D-Erythrose 4-phosphate => 2-Dehydro-3-deoxy-D-arabino-heptonate 7-phosphate. Phosphoenolpyruvate + D-Erythrose 4-phosphate + H2O <=> 2-Dehydro-3-deoxy-D-arabino-heptonate 7-phosphate + Orthophosphate (R01826, EC 2.5.1.54). Catalysed by 3-deoxy-7-phosphoheptulonate synthase: phzC (SCMC78_55880).
(2) 2-Dehydro-3-deoxy-D-arabino-heptonate 7-phosphate => 3-Dehydroquinate. 2-Dehydro-3-deoxy-D-arabino-heptonate 7-phosphate <=> 3-Dehydroquinate + Orthophosphate (R03083, EC 4.2.3.4). Catalysed by shikimate kinase / 3-dehydroquinate synthase: SCMC78_64160.
(3) 3-Dehydroquinate => 3-Dehydroshikimate. 3-Dehydroquinate <=> 3-Dehydroshikimate + H2O (R03084, EC 4.2.1.10). Catalysed by 3-dehydroquinate dehydratase II: aroQ (SCMC78_64170).
(4) 3-Dehydroshikimate => Shikimate. Reaction R02413.
(5) Shikimate => Shikimate 3-phosphate. ATP + Shikimate <=> ADP + Shikimate 3-phosphate (R02412, EC 2.7.1.71). Catalysed by shikimate kinase / 3-dehydroquinate synthase: SCMC78_64160.
(6) Shikimate 3-phosphate => 5-O-(1-Carboxyvinyl)-3-phosphoshikimate. Phosphoenolpyruvate + Shikimate 3-phosphate <=> Orthophosphate + 5-O-(1-Carboxyvinyl)-3-phosphoshikimate (R03460, EC 2.5.1.19). Catalysed by 3-phosphoshikimate 1-carboxyvinyltransferase: aroA_1 (SCMC78_16140), aroA_2 (SCMC78_21270).
(7) 5-O-(1-Carboxyvinyl)-3-phosphoshikimate => Chorismate. 5-O-(1-Carboxyvinyl)-3-phosphoshikimate <=> Chorismate + Orthophosphate (R01714, EC 4.2.3.5). Catalysed by chorismate synthase: aroC (SCMC78_64150).

## Phenylalanine biosynthesis, chorismate => phenylpyruvate => phenylalanine (module M00024, partly present)
(1) Chorismate <=> Prephenate (R01715, EC 5.4.99.5). Catalysed by chorismate mutase: aroH (SCMC78_60160).
(2) Prephenate => Phenylpyruvate. Prephenate <=> Phenylpyruvate + H2O + CO2 (R01373, EC 4.2.1.51). Catalysed by prephenate dehydratase: pheA (SCMC78_35610).
(3) Phenylpyruvate => L-Phenylalanine. L-Phenylalanine + 2-Oxoglutarate <=> Phenylpyruvate + L-Glutamate (R00694, EC 2.6.1.1). Catalysed by aspartate aminotransferase: SCMC78_27010.

## Arginine biosynthesis, ornithine => arginine (module M00844, partly present)
(1) Carbamoyl phosphate + L-Ornithine => L-Citrulline. Carbamoyl phosphate + L-Ornithine <=> Orthophosphate + L-Citrulline (R01398, EC 2.1.3.3). Catalysed by ornithine carbamoyltransferase: argF (SCMC78_13700).
(2) L-Citrulline + L-Aspartate => N-(L-Arginino)succinate. Reaction R01954.
(3) N-(L-Arginino)succinate => L-Arginine + Fumarate. N-(L-Arginino)succinate <=> Fumarate + L-Arginine (R01086, EC 4.3.2.1). Catalysed by argininosuccinate lyase: argH_1 (SCMC78_36640), argH_2 (SCMC78_63390).

## Further reactions
* L-Homoserine => O-Succinyl-L-homoserine. Succinyl-CoA + L-Homoserine <=> CoA + O-Succinyl-L-homoserine (R01777, EC 2.3.1.46). Catalysed by homoserine O-acetyltransferase/O-succinyltransferase: SCMC78_70940.
* L-Homoserine => O-Phospho-L-homoserine. ATP + L-Homoserine <=> ADP + O-Phospho-L-homoserine (R01771, EC 2.7.1.39). Catalysed by homoserine kinase: thrB (SCMC78_19910).
* L-Homocysteine => L-Methionine. 5-Methyltetrahydrofolate + L-Homocysteine <=> Tetrahydrofolate + L-Methionine (R00946, EC 2.1.1.13). Catalysed by 5-methyltetrahydrofolate--homocysteine methyltransferase: metH_1 (SCMC78_30160), metH_2 (SCMC78_61460).
* L-Homocysteine => L-Methionine. 5-Methyltetrahydropteroyltri-L-glutamate + L-Homocysteine <=> Tetrahydropteroyltri-L-glutamate + L-Methionine (R04405, EC 2.1.1.14). Catalysed by 5-methyltetrahydropteroyltriglutamate--homocysteine methyltransferase: metE (SCMC78_09330).
* L-Threonine => 2-Oxobutanoate. L-Threonine <=> 2-Oxobutanoate + Ammonia (R00996, EC 4.3.1.19). Catalysed by threonine dehydratase: ilvA (SCMC78_24200).
* L-Methionine => S-Adenosyl-L-methionine. Orthophosphate + Diphosphate + S-Adenosyl-L-methionine <=> ATP + L-Methionine + H2O (R00177, EC 2.5.1.6). Catalysed by S-adenosylmethionine synthetase: metK_1 (SCMC78_30170), metK_2 (SCMC78_64350).
* Chorismate => Anthranilate. Chorismate + Ammonia <=> Anthranilate + Pyruvate + H2O (R00985, EC 4.1.3.27). Catalysed by anthranilate synthase component I: SCMC78_57250.
* Chorismate => Anthranilate. Chorismate + L-Glutamine <=> Anthranilate + Pyruvate + L-Glutamate (R00986, EC 4.1.3.27). Catalysed by anthranilate synthase component I: SCMC78_57250.
* Indoleglycerol phosphate => L-Tryptophan. L-Serine + Indoleglycerol phosphate <=> L-Tryptophan + D-Glyceraldehyde 3-phosphate + H2O (R02722, EC 4.2.1.20). Catalysed by tryptophan synthase alpha chain: trpA_1 (SCMC78_09910), trpA_2 (SCMC78_57320).
* D-Erythrose 4-phosphate + D-Fructose 6-phosphate <=> Sedoheptulose 7-phosphate + D-Glyceraldehyde 3-phosphate. Sedoheptulose 7-phosphate + D-Glyceraldehyde 3-phosphate <=> D-Erythrose 4-phosphate + D-Fructose 6-phosphate (R08575, EC 2.2.1.2). Catalysed by transaldolase: tal (SCMC78_58520).
* D-Xylulose 5-phosphate <=> D-Ribulose 5-phosphate. D-Ribulose 5-phosphate <=> D-Xylulose 5-phosphate (R01529, EC 5.1.3.1). Catalysed by ribulose-phosphate 3-epimerase: rpe (SCMC78_64400).
* O-Phospho-L-homoserine => L-Threonine. O-Phospho-L-homoserine + H2O <=> L-Threonine + Orthophosphate (R01466, EC 4.2.3.1). Catalysed by threonine synthase: thrC_1 (SCMC78_19920), SCMC78_22870, thrC_2 (SCMC78_31210).
* (R)-2-Methylmalate => 2-Methylmaleate. (R)-2-Methylmalate <=> 2-Methylmaleate + H2O (R03896, EC 4.2.1.35). Catalysed by 3-isopropylmalate/(R)-2-methylmalate dehydratase large subunit: leuC (SCMC78_17110); 3-isopropylmalate/(R)-2-methylmalate dehydratase small subunit: leuD (SCMC78_17100).
* 2-Methylmaleate => D-erythro-3-Methylmalate. 2-Methylmaleate + H2O <=> D-erythro-3-Methylmalate (R03898, EC 4.2.1.35). Catalysed by 3-isopropylmalate/(R)-2-methylmalate dehydratase large subunit: leuC; 3-isopropylmalate/(R)-2-methylmalate dehydratase small subunit: leuD.
* 3-(4-Hydroxyphenyl)pyruvate => L-Tyrosine. L-Tyrosine + 2-Oxoglutarate <=> 3-(4-Hydroxyphenyl)pyruvate + L-Glutamate (R00734, EC 2.6.1.1). Catalysed by aspartate aminotransferase: SCMC78_27010.
* Citrate <=> Isocitrate (R01324, EC 4.2.1.3). Catalysed by aconitate hydratase A / 2-methylisocitrate dehydratase: acnA (SCMC78_12980).
* L-Arogenate => L-Phenylalanine. L-Arogenate <=> L-Phenylalanine + H2O + CO2 (R00691, EC 4.2.1.51). Catalysed by prephenate dehydratase: pheA.
* 5-Phospho-alpha-D-ribose 1-diphosphate => 1-(5-Phospho-D-ribosyl)-ATP. 1-(5-Phospho-D-ribosyl)-ATP + Diphosphate <=> ATP + 5-Phospho-alpha-D-ribose 1-diphosphate (R01071, EC 2.4.2.17). Catalysed by ATP phosphoribosyltransferase: hisG (SCMC78_64610).
* Phosphoribosyl-AMP => 5-(5-Phospho-D-ribosylaminoformimino)-1-(5-phosphoribosyl)-imidazole-4-carboxamide. Phosphoribosyl-AMP + H2O <=> 5-(5-Phospho-D-ribosylaminoformimino)-1-(5-phosphoribosyl)-imidazole-4-carboxamide (R04037, EC 3.5.4.19). Catalysed by phosphoribosyl-AMP cyclohydrolase: hisI (SCMC78_57240).
* N-(5'-Phospho-D-1'-ribulosylformimino)-5-amino-1-(5''-phospho-D-ribosyl)-4-imidazolecarboxamide => D-erythro-1-(Imidazol-4-yl)glycerol 3-phosphate. N-(5'-Phospho-D-1'-ribulosylformimino)-5-amino-1-(5''-phospho-D-ribosyl)-4-imidazolecarboxamide + L-Glutamine <=> D-erythro-1-(Imidazol-4-yl)glycerol 3-phosphate + 1-(5'-Phosphoribosyl)-5-amino-4-imidazolecarboxamide + L-Glutamate (R04558, EC 4.3.2.10). Catalysed by imidazole glycerol-phosphate synthase subunit HisF: hisF (SCMC78_57170); imidazole glycerol-phosphate synthase subunit HisH: hisH (SCMC78_57140).
* L-Histidinol phosphate => L-Histidinol. L-Histidinol phosphate + H2O <=> L-Histidinol + Orthophosphate (R03013, EC 3.1.3.15). Catalysed by histidinol-phosphatase: hisN (SCMC78_21310).
* L-Aspartate 4-semialdehyde => L-2,4-Diaminobutanoate. L-Glutamate + L-Aspartate 4-semialdehyde <=> 2-Oxoglutarate + L-2,4-Diaminobutanoate (R06977, EC 2.6.1.76). Catalysed by diaminobutyrate-2-oxoglutarate transaminase: SCMC78_15140.
* 3-Methyl-2-oxobutanoic acid => alpha-Isopropylmalate. alpha-Isopropylmalate + CoA <=> Acetyl-CoA + 3-Methyl-2-oxobutanoic acid + H2O (R01213, EC 2.3.3.13). Catalysed by 2-isopropylmalate synthase: cimA (SCMC78_17710), leuA (SCMC78_52050).
* alpha-Isopropylmalate => (2R,3S)-3-Isopropylmalate. (2R,3S)-3-Isopropylmalate <=> alpha-Isopropylmalate (R10170, EC 4.2.1.33). Catalysed by 3-isopropylmalate/(R)-2-methylmalate dehydratase large subunit: leuC; 3-isopropylmalate/(R)-2-methylmalate dehydratase small subunit: leuD.
* L-Aspartate <=> Oxaloacetate. L-Aspartate + 2-Oxoglutarate <=> Oxaloacetate + L-Glutamate (R00355, EC 2.6.1.1). Catalysed by aspartate aminotransferase: SCMC78_27010.
* L-Aspartate => L-Alanine. L-Aspartate <=> L-Alanine + CO2 (R00397, EC 4.1.1.12). Catalysed by aspartate 4-decarboxylase: aspD (SCMC78_48840).
* L-Aspartate => L-Asparagine. ATP + L-Aspartate + L-Glutamine + H2O <=> AMP + Diphosphate + L-Asparagine + L-Glutamate (R00578, EC 6.3.5.4). Catalysed by asparagine synthase (glutamine-hydrolysing): SCMC78_39970.
* L-Glutamate => L-Glutamine. ATP + L-Glutamate + Ammonia <=> ADP + Orthophosphate + L-Glutamine (R00253, EC 6.3.1.2). Catalysed by glutamine synthetase: glnA_1 (SCMC78_54990), SCMC78_55390, glnA_2 (SCMC78_55540), glnA4 (SCMC78_69180).
* L-Glutamine => L-Glutamate. 2 L-Glutamate + NADP+ <=> L-Glutamine + 2-Oxoglutarate + NADPH + H+ (R00114, EC 1.4.1.13). Catalysed by glutamate synthase (NADPH) large chain: gltB (SCMC78_57440).
* Glycine <=> L-Serine. 5,10-Methylenetetrahydrofolate + Glycine + H2O <=> Tetrahydrofolate + L-Serine (R00945, EC 2.1.2.1). Catalysed by glycine hydroxymethyltransferase: SCMC78_19810.
* L-Serine => Pyruvate. L-Serine <=> Pyruvate + Ammonia (R00220, EC 4.3.1.19). Catalysed by threonine dehydratase: ilvA.
* 2-Oxoglutarate <=> L-Glutamate. L-Alanine + 2-Oxoglutarate <=> Pyruvate + L-Glutamate (R00258, EC 2.6.1.2). Catalysed by alanine-synthesizing transaminase: SCMC78_58150.
* (S)-1-Pyrroline-5-carboxylate => L-Proline. L-Proline + NAD+ <=> (S)-1-Pyrroline-5-carboxylate + NADH + H+ (R01248, EC 1.5.1.2). Catalysed by pyrroline-5-carboxylate reductase: proC.
* L-Histidinol => L-Histidine. L-Histidinol + 2 NAD+ + H2O <=> L-Histidine + 2 NADH + 2 H+ (R01158, EC 1.1.1.23). Catalysed by histidinol dehydrogenase: hisD (SCMC78_57100).
* L-Leucine <=> 4-Methyl-2-oxopentanoate. L-Leucine + 2-Oxoglutarate <=> 4-Methyl-2-oxopentanoate + L-Glutamate (R01090, EC 2.6.1.42). Catalysed by branched-chain amino acid aminotransferase: SCMC78_17740.

## Modules complete in this genome
* Valine/isoleucine biosynthesis, pyruvate => valine / 2-oxobutanoate => isoleucine (M00019)
* Serine biosynthesis, glycerate-3P => serine (M00020)
* Histidine biosynthesis, PRPP => histidine (M00026)
* Ornithine biosynthesis, glutamate => ornithine (M00028)
* Ectoine biosynthesis, aspartate => ectoine (M00033)
* Citrate cycle, first carbon oxidation, oxaloacetate => 2-oxoglutarate (M00010)
* Glycolysis, core module involving three-carbon compounds (M00002)
* Pentose phosphate pathway, non-oxidative phase, fructose-6P => ribose-5P (M00007)
* Proline biosynthesis, glutamate => proline (M00015)
* Lysine biosynthesis, succinyl-DAP pathway, aspartate => lysine (M00016)
* Isoleucine biosynthesis, threonine => 2-oxobutanoate => isoleucine (M00570)
* Leucine biosynthesis, 2-oxoisovalerate => 2-oxoisocaproate (M00432)
